A KEGG organism pathway
Organism: Burkholderia mallei 6 (Prokaryotes > Bacteria > Betaproteobacteria > Burkholderia) (part 1 of 10)
Derived from the reference map by orthology, which does not show that the pathway is active here.

Reaction sequence 1:
Step 1: Acetyl-[acyl-carrier protein] + Malonyl-[acyl-carrier protein] <=> Acetoacetyl-[acp]. Acetyl-[acyl-carrier protein] + Malonyl-[acyl-carrier protein] <=> Acetoacetyl-[acp] + CO2 + Acyl-carrier protein (R04355, EC 2.3.1.179). Catalysed by 3-oxoacyl-[acyl-carrier-protein] synthase II: fabF (DM78_1130).
Step 2: Acetoacetyl-[acp] <=> (3R)-3-Hydroxybutanoyl-[acyl-carrier protein]. (3R)-3-Hydroxybutanoyl-[acyl-carrier protein] + NADP+ <=> Acetoacetyl-[acp] + NADPH + H+ (R04533, EC 1.1.1.100). Catalysed by 3-oxoacyl-[acyl-carrier protein] reductase: fabG (DM78_1128), DM78_2078, DM78_2423, DM78_3287, DM78_3808.
Step 3: (3R)-3-Hydroxybutanoyl-[acyl-carrier protein] <=> But-2-enoyl-[acyl-carrier protein]. (3R)-3-Hydroxybutanoyl-[acyl-carrier protein] <=> But-2-enoyl-[acyl-carrier protein] + H2O (R04428, EC 4.2.1.59). Catalysed by 3-hydroxyacyl-[acyl-carrier-protein] dehydratase: fabZ (DM78_1859).
Step 4: But-2-enoyl-[acyl-carrier protein] <=> Butyryl-[acp]. Butyryl-[acp] + NAD+ <=> But-2-enoyl-[acyl-carrier protein] + NADH + H+ (R04429, EC 1.3.1.9). Catalysed by enoyl-[acyl-carrier protein] reductase I: fabI (DM78_1918), DM78_3483; enoyl-[acyl-carrier protein] reductase / trans-2-enoyl-CoA reductase (NAD+): DM78_2182. Alternatively: Butyryl-[acp] + NADP+ <=> But-2-enoyl-[acyl-carrier protein] + NADPH + H+ (R04430, EC 1.3.1.10). Catalysed by enoyl-[acyl-carrier protein] reductase I: fabI, DM78_3483.
Step 5: Butyryl-[acp] + Malonyl-[acyl-carrier protein] <=> 3-Oxohexanoyl-[acp]. Butyryl-[acp] + Malonyl-[acyl-carrier protein] <=> 3-Oxohexanoyl-[acp] + CO2 + Acyl-carrier protein (R04952, EC 2.3.1.179). Catalysed by 3-oxoacyl-[acyl-carrier-protein] synthase II: fabF.
Step 6: 3-Oxohexanoyl-[acp] <=> (3R)-3-Hydroxyhexanoyl-[acyl-carrier protein]. (3R)-3-Hydroxyhexanoyl-[acyl-carrier protein] + NADP+ <=> 3-Oxohexanoyl-[acp] + NADPH + H+ (R04953, EC 1.1.1.100). Catalysed by 3-oxoacyl-[acyl-carrier protein] reductase: fabG, DM78_2078, DM78_2423, DM78_3287, DM78_3808.
Step 7: (3R)-3-Hydroxyhexanoyl-[acyl-carrier protein] <=> trans-Hex-2-enoyl-[acp]. (3R)-3-Hydroxyhexanoyl-[acyl-carrier protein] <=> trans-Hex-2-enoyl-[acp] + H2O (R04954, EC 4.2.1.59). Catalysed by 3-hydroxyacyl-[acyl-carrier-protein] dehydratase: fabZ.
Step 8: trans-Hex-2-enoyl-[acp] <=> Hexanoyl-[acp]. Hexanoyl-[acp] + NAD+ <=> trans-Hex-2-enoyl-[acp] + NADH + H+ (R04955, EC 1.3.1.9). Catalysed by enoyl-[acyl-carrier protein] reductase I: fabI, DM78_3483; enoyl-[acyl-carrier protein] reductase / trans-2-enoyl-CoA reductase (NAD+): DM78_2182. Alternatively: Hexanoyl-[acp] + NADP+ <=> trans-Hex-2-enoyl-[acp] + NADPH + H+ (R04956, EC 1.3.1.10). Catalysed by enoyl-[acyl-carrier protein] reductase I: fabI, DM78_3483.
Step 9: Hexanoyl-[acp] + Malonyl-[acyl-carrier protein] <=> 3-Oxooctanoyl-[acp]. Hexanoyl-[acp] + Malonyl-[acyl-carrier protein] <=> 3-Oxooctanoyl-[acp] + CO2 + Acyl-carrier protein (R04957, EC 2.3.1.179). Catalysed by 3-oxoacyl-[acyl-carrier-protein] synthase II: fabF.
Step 10: 3-Oxooctanoyl-[acp] <=> (3R)-3-Hydroxyoctanoyl-[acyl-carrier protein]. (3R)-3-Hydroxyoctanoyl-[acyl-carrier protein] + NADP+ <=> 3-Oxooctanoyl-[acp] + NADPH + H+ (R04536, EC 1.1.1.100). Catalysed by 3-oxoacyl-[acyl-carrier protein] reductase: fabG, DM78_2078, DM78_2423, DM78_3287, DM78_3808.
Step 11: (3R)-3-Hydroxyoctanoyl-[acyl-carrier protein] <=> trans-Oct-2-enoyl-[acp]. (3R)-3-Hydroxyoctanoyl-[acyl-carrier protein] <=> trans-Oct-2-enoyl-[acp] + H2O (R04537, EC 4.2.1.59). Catalysed by 3-hydroxyacyl-[acyl-carrier-protein] dehydratase: fabZ.
Step 12: trans-Oct-2-enoyl-[acp] <=> Octanoyl-[acp]. Octanoyl-[acp] + NAD+ <=> trans-Oct-2-enoyl-[acp] + NADH + H+ (R04958, EC 1.3.1.9). Catalysed by enoyl-[acyl-carrier protein] reductase I: fabI, DM78_3483; enoyl-[acyl-carrier protein] reductase / trans-2-enoyl-CoA reductase (NAD+): DM78_2182. Alternatively: Octanoyl-[acp] + NADP+ <=> trans-Oct-2-enoyl-[acp] + NADPH + H+ (R04959, EC 1.3.1.10). Catalysed by enoyl-[acyl-carrier protein] reductase I: fabI, DM78_3483.
Step 13: Octanoyl-[acp] + Malonyl-[acyl-carrier protein] <=> 3-Oxodecanoyl-[acp]. Octanoyl-[acp] + Malonyl-[acyl-carrier protein] <=> 3-Oxodecanoyl-[acp] + CO2 + Acyl-carrier protein (R04960, EC 2.3.1.179). Catalysed by 3-oxoacyl-[acyl-carrier-protein] synthase II: fabF.
Step 14: 3-Oxodecanoyl-[acp] <=> (3R)-3-Hydroxydecanoyl-[acyl-carrier protein]. (3R)-3-Hydroxydecanoyl-[acyl-carrier protein] + NADP+ <=> 3-Oxodecanoyl-[acp] + NADPH (R04534, EC 1.1.1.100). Catalysed by 3-oxoacyl-[acyl-carrier protein] reductase: fabG, DM78_2078, DM78_2423, DM78_3287, DM78_3808.
Step 15: (3R)-3-Hydroxydecanoyl-[acyl-carrier protein] <=> trans-Dec-2-enoyl-[acp]. (3R)-3-Hydroxydecanoyl-[acyl-carrier protein] <=> trans-Dec-2-enoyl-[acp] + H2O (R04535, EC 4.2.1.59). Catalysed by 3-hydroxyacyl-[acyl-carrier-protein] dehydratase: fabZ.
Step 16: trans-Dec-2-enoyl-[acp] <=> Decanoyl-[acp]. Decanoyl-[acp] + NAD+ <=> trans-Dec-2-enoyl-[acp] + NADH + H+ (R04961, EC 1.3.1.9). Catalysed by enoyl-[acyl-carrier protein] reductase I: fabI, DM78_3483; enoyl-[acyl-carrier protein] reductase / trans-2-enoyl-CoA reductase (NAD+): DM78_2182. Alternatively: Decanoyl-[acp] + NADP+ <=> trans-Dec-2-enoyl-[acp] + NADPH + H+ (R04962, EC 1.3.1.10). Catalysed by enoyl-[acyl-carrier protein] reductase I: fabI, DM78_3483.
Step 17: Decanoyl-[acp] + Malonyl-[acyl-carrier protein] <=> 3-Oxododecanoyl-[acp]. Decanoyl-[acp] + Malonyl-[acyl-carrier protein] <=> 3-Oxododecanoyl-[acp] + CO2 + Acyl-carrier protein (R04963, EC 2.3.1.179). Catalysed by 3-oxoacyl-[acyl-carrier-protein] synthase II: fabF.
Step 18: 3-Oxododecanoyl-[acp] <=> (3R)-3-Hydroxydodecanoyl-[acyl-carrier protein]. (3R)-3-Hydroxydodecanoyl-[acyl-carrier protein] + NADP+ <=> 3-Oxododecanoyl-[acp] + NADPH + H+ (R04964, EC 1.1.1.100). Catalysed by 3-oxoacyl-[acyl-carrier protein] reductase: fabG, DM78_2078, DM78_2423, DM78_3287, DM78_3808.
Step 19: (3R)-3-Hydroxydodecanoyl-[acyl-carrier protein] <=> trans-Dodec-2-enoyl-[acp]. (3R)-3-Hydroxydodecanoyl-[acyl-carrier protein] <=> trans-Dodec-2-enoyl-[acp] + H2O (R04965, EC 4.2.1.59). Catalysed by 3-hydroxyacyl-[acyl-carrier-protein] dehydratase: fabZ.
Step 20: trans-Dodec-2-enoyl-[acp] <=> Dodecanoyl-[acyl-carrier protein]. Dodecanoyl-[acyl-carrier protein] + NAD+ <=> trans-Dodec-2-enoyl-[acp] + NADH + H+ (R04724, EC 1.3.1.9). Catalysed by enoyl-[acyl-carrier protein] reductase I: fabI, DM78_3483; enoyl-[acyl-carrier protein] reductase / trans-2-enoyl-CoA reductase (NAD+): DM78_2182. Alternatively: Dodecanoyl-[acyl-carrier protein] + NADP+ <=> trans-Dodec-2-enoyl-[acp] + NADPH + H+ (R04725, EC 1.3.1.10). Catalysed by enoyl-[acyl-carrier protein] reductase I: fabI, DM78_3483.
Step 21: Dodecanoyl-[acyl-carrier protein] + Malonyl-[acyl-carrier protein] <=> 3-Oxotetradecanoyl-[acp]. Dodecanoyl-[acyl-carrier protein] + Malonyl-[acyl-carrier protein] <=> 3-Oxotetradecanoyl-[acp] + CO2 + Acyl-carrier protein (R04726, EC 2.3.1.179). Catalysed by 3-oxoacyl-[acyl-carrier-protein] synthase II: fabF.
Step 22: 3-Oxotetradecanoyl-[acp] <=> (3R)-3-Hydroxytetradecanoyl-[acyl-carrier protein]. (3R)-3-Hydroxytetradecanoyl-[acyl-carrier protein] + NADP+ <=> 3-Oxotetradecanoyl-[acp] + NADPH + H+ (R04566, EC 1.1.1.100). Catalysed by 3-oxoacyl-[acyl-carrier protein] reductase: fabG, DM78_2078, DM78_2423, DM78_3287, DM78_3808.
Step 23: (3R)-3-Hydroxytetradecanoyl-[acyl-carrier protein] <=> trans-Tetradec-2-enoyl-[acp]. (3R)-3-Hydroxytetradecanoyl-[acyl-carrier protein] <=> trans-Tetradec-2-enoyl-[acp] + H2O (R04568, EC 4.2.1.59). Catalysed by 3-hydroxyacyl-[acyl-carrier-protein] dehydratase: fabZ.
Step 24: trans-Tetradec-2-enoyl-[acp] <=> Tetradecanoyl-[acp]. Tetradecanoyl-[acp] + NAD+ <=> trans-Tetradec-2-enoyl-[acp] + NADH + H+ (R04966, EC 1.3.1.9). Catalysed by enoyl-[acyl-carrier protein] reductase I: fabI, DM78_3483; enoyl-[acyl-carrier protein] reductase / trans-2-enoyl-CoA reductase (NAD+): DM78_2182. Alternatively: Tetradecanoyl-[acp] + NADP+ <=> trans-Tetradec-2-enoyl-[acp] + NADPH + H+ (R04967, EC 1.3.1.10). Catalysed by enoyl-[acyl-carrier protein] reductase I: fabI, DM78_3483.
Step 25: Tetradecanoyl-[acp] + Malonyl-[acyl-carrier protein] <=> 3-Oxohexadecanoyl-[acp]. Tetradecanoyl-[acp] + Malonyl-[acyl-carrier protein] <=> 3-Oxohexadecanoyl-[acp] + CO2 + Acyl-carrier protein (R04968, EC 2.3.1.179). Catalysed by 3-oxoacyl-[acyl-carrier-protein] synthase II: fabF.
Step 26: 3-Oxohexadecanoyl-[acp] <=> (3R)-3-Hydroxypalmitoyl-[acyl-carrier protein]. (3R)-3-Hydroxypalmitoyl-[acyl-carrier protein] + NADP+ <=> 3-Oxohexadecanoyl-[acp] + NADPH + H+ (R04543, EC 1.1.1.100). Catalysed by 3-oxoacyl-[acyl-carrier protein] reductase: fabG, DM78_2078, DM78_2423, DM78_3287, DM78_3808.
Step 27: (3R)-3-Hydroxypalmitoyl-[acyl-carrier protein] <=> trans-Hexadec-2-enoyl-[acp]. (3R)-3-Hydroxypalmitoyl-[acyl-carrier protein] <=> trans-Hexadec-2-enoyl-[acp] + H2O (R04544, EC 4.2.1.59). Catalysed by 3-hydroxyacyl-[acyl-carrier-protein] dehydratase: fabZ.
Step 28: trans-Hexadec-2-enoyl-[acp] <=> Hexadecanoyl-[acp]. Hexadecanoyl-[acp] + NAD+ <=> trans-Hexadec-2-enoyl-[acp] + NADH + H+ (R04969, EC 1.3.1.9). Catalysed by enoyl-[acyl-carrier protein] reductase I: fabI, DM78_3483; enoyl-[acyl-carrier protein] reductase / trans-2-enoyl-CoA reductase (NAD+): DM78_2182. Alternatively: Hexadecanoyl-[acp] + NADP+ <=> trans-Hexadec-2-enoyl-[acp] + NADPH + H+ (R04970, EC 1.3.1.10). Catalysed by enoyl-[acyl-carrier protein] reductase I: fabI, DM78_3483.

Reaction sequence 2:
Step 1: Palmitoyl-CoA <=> trans-Hexadec-2-enoyl-CoA. Palmitoyl-CoA + FAD <=> trans-Hexadec-2-enoyl-CoA + FADH2 (R01279, EC 1.3.8.7, 1.3.8.8). Catalysed by acyl-CoA dehydrogenase: DM78_2351, DM78_3004, DM78_4676, DM78_513; long-chain-acyl-CoA dehydrogenase: DM78_12.
Step 2: trans-Hexadec-2-enoyl-CoA <=> (S)-3-Hydroxyhexadecanoyl-CoA. (S)-3-Hydroxyhexadecanoyl-CoA <=> trans-Hexadec-2-enoyl-CoA + H2O (R04738, EC 4.2.1.17). Catalysed by enoyl-CoA hydratase: DM78_3601; 3-hydroxyacyl-CoA dehydrogenase / enoyl-CoA hydratase / 3-hydroxybutyryl-CoA epimerase: DM78_14.
Step 3: (S)-3-Hydroxyhexadecanoyl-CoA <=> 3-Oxopalmitoyl-CoA. (S)-3-Hydroxyhexadecanoyl-CoA + NAD+ <=> 3-Oxopalmitoyl-CoA + NADH + H+ (R04737, EC 1.1.1.35). Catalysed by 3-hydroxyacyl-CoA dehydrogenase / enoyl-CoA hydratase / 3-hydroxybutyryl-CoA epimerase: DM78_14; 3-hydroxyacyl-CoA dehydrogenase: DM78_1763, DM78_2975, DM78_392.
Step 4: 3-Oxopalmitoyl-CoA <=> Tetradecanoyl-CoA + Acetyl-CoA. Tetradecanoyl-CoA + Acetyl-CoA <=> CoA + 3-Oxopalmitoyl-CoA (R03991, EC 2.3.1.16). Catalysed by acetyl-CoA acyltransferase: DM78_1761, DM78_391.
Step 5: Tetradecanoyl-CoA <=> trans-Tetradec-2-enoyl-CoA. Tetradecanoyl-CoA + FAD <=> trans-Tetradec-2-enoyl-CoA + FADH2 (R03990, EC 1.3.8.7, 1.3.8.8). Catalysed by acyl-CoA dehydrogenase: DM78_2351, DM78_3004, DM78_4676, DM78_513; long-chain-acyl-CoA dehydrogenase: DM78_12.
Step 6: trans-Tetradec-2-enoyl-CoA <=> (S)-3-Hydroxytetradecanoyl-CoA. (S)-3-Hydroxytetradecanoyl-CoA <=> trans-Tetradec-2-enoyl-CoA + H2O (R04740, EC 4.2.1.17). Catalysed by enoyl-CoA hydratase: DM78_3601; 3-hydroxyacyl-CoA dehydrogenase / enoyl-CoA hydratase / 3-hydroxybutyryl-CoA epimerase: DM78_14.
Step 7: (S)-3-Hydroxytetradecanoyl-CoA <=> 3-Oxotetradecanoyl-CoA. (S)-3-Hydroxytetradecanoyl-CoA + NAD+ <=> 3-Oxotetradecanoyl-CoA + NADH (R04739, EC 1.1.1.35). Catalysed by 3-hydroxyacyl-CoA dehydrogenase / enoyl-CoA hydratase / 3-hydroxybutyryl-CoA epimerase: DM78_14; 3-hydroxyacyl-CoA dehydrogenase: DM78_1763, DM78_2975, DM78_392.
Step 8: 3-Oxotetradecanoyl-CoA <=> Lauroyl-CoA + Acetyl-CoA. Lauroyl-CoA + Acetyl-CoA <=> CoA + 3-Oxotetradecanoyl-CoA (R03858, EC 2.3.1.16). Catalysed by acetyl-CoA acyltransferase: DM78_1761, DM78_391.
Step 9: Lauroyl-CoA <=> 2-trans-Dodecenoyl-CoA. Lauroyl-CoA + FAD <=> 2-trans-Dodecenoyl-CoA + FADH2 (R03857, EC 1.3.8.7, 1.3.8.8). Catalysed by acyl-CoA dehydrogenase: DM78_2351, DM78_3004, DM78_4676, DM78_513; long-chain-acyl-CoA dehydrogenase: DM78_12.
Step 10: 2-trans-Dodecenoyl-CoA <=> (S)-3-Hydroxydodecanoyl-CoA. (S)-3-Hydroxydodecanoyl-CoA <=> 2-trans-Dodecenoyl-CoA + H2O (R04170, EC 4.2.1.17). Catalysed by enoyl-CoA hydratase: DM78_3601; 3-hydroxyacyl-CoA dehydrogenase / enoyl-CoA hydratase / 3-hydroxybutyryl-CoA epimerase: DM78_14.
Step 11: (S)-3-Hydroxydodecanoyl-CoA <=> 3-Oxododecanoyl-CoA. (S)-3-Hydroxydodecanoyl-CoA + NAD+ <=> 3-Oxododecanoyl-CoA + NADH + H+ (R04741, EC 1.1.1.35). Catalysed by 3-hydroxyacyl-CoA dehydrogenase / enoyl-CoA hydratase / 3-hydroxybutyryl-CoA epimerase: DM78_14; 3-hydroxyacyl-CoA dehydrogenase: DM78_1763, DM78_2975, DM78_392.
Step 12: 3-Oxododecanoyl-CoA <=> Decanoyl-CoA + Acetyl-CoA. Decanoyl-CoA + Acetyl-CoA <=> CoA + 3-Oxododecanoyl-CoA (R04742, EC 2.3.1.16). Catalysed by acetyl-CoA acyltransferase: DM78_1761, DM78_391.
Step 13: Decanoyl-CoA <=> trans-Dec-2-enoyl-CoA. Decanoyl-CoA + FAD <=> trans-Dec-2-enoyl-CoA + FADH2 (R04754, EC 1.3.8.7, 1.3.8.8). Catalysed by acyl-CoA dehydrogenase: DM78_2351, DM78_3004, DM78_4676, DM78_513; long-chain-acyl-CoA dehydrogenase: DM78_12.
Step 14: trans-Dec-2-enoyl-CoA <=> (S)-Hydroxydecanoyl-CoA. (S)-Hydroxydecanoyl-CoA <=> trans-Dec-2-enoyl-CoA + H2O (R04744, EC 4.2.1.17). Catalysed by enoyl-CoA hydratase: DM78_3601; 3-hydroxyacyl-CoA dehydrogenase / enoyl-CoA hydratase / 3-hydroxybutyryl-CoA epimerase: DM78_14.
Step 15: (S)-Hydroxydecanoyl-CoA <=> 3-Oxodecanoyl-CoA. (S)-Hydroxydecanoyl-CoA + NAD+ <=> 3-Oxodecanoyl-CoA + NADH + H+ (R04743, EC 1.1.1.35). Catalysed by 3-hydroxyacyl-CoA dehydrogenase: DM78_1763, DM78_2975, DM78_392.
Step 16: 3-Oxodecanoyl-CoA <=> Octanoyl-CoA + Acetyl-CoA. Octanoyl-CoA + Acetyl-CoA <=> CoA + 3-Oxodecanoyl-CoA (R03778, EC 2.3.1.16). Catalysed by acetyl-CoA acyltransferase: DM78_1761, DM78_391.
Step 17: Octanoyl-CoA <=> trans-Oct-2-enoyl-CoA. Octanoyl-CoA + FAD <=> trans-Oct-2-enoyl-CoA + FADH2 (R03777, EC 1.3.8.7, 1.3.8.8). Catalysed by acyl-CoA dehydrogenase: DM78_2351, DM78_3004, DM78_4676, DM78_513; long-chain-acyl-CoA dehydrogenase: DM78_12.
Step 18: trans-Oct-2-enoyl-CoA <=> (S)-3-Hydroxyoctanoyl-CoA. (S)-3-Hydroxyoctanoyl-CoA <=> trans-Oct-2-enoyl-CoA + H2O (R04746, EC 4.2.1.17). Catalysed by enoyl-CoA hydratase: DM78_3601; 3-hydroxyacyl-CoA dehydrogenase / enoyl-CoA hydratase / 3-hydroxybutyryl-CoA epimerase: DM78_14.
Step 19: (S)-3-Hydroxyoctanoyl-CoA <=> 3-Oxooctanoyl-CoA. (S)-3-Hydroxyoctanoyl-CoA + NAD+ <=> 3-Oxooctanoyl-CoA + NADH + H+ (R04745, EC 1.1.1.35). Catalysed by 3-hydroxyacyl-CoA dehydrogenase / enoyl-CoA hydratase / 3-hydroxybutyryl-CoA epimerase: DM78_14; 3-hydroxyacyl-CoA dehydrogenase: DM78_1763, DM78_2975, DM78_392.
Step 20: 3-Oxooctanoyl-CoA <=> Hexanoyl-CoA + Acetyl-CoA. Hexanoyl-CoA + Acetyl-CoA <=> CoA + 3-Oxooctanoyl-CoA (R04747, EC 2.3.1.16). Catalysed by acetyl-CoA acyltransferase: DM78_1761, DM78_391.
Step 21: Hexanoyl-CoA <=> trans-Hex-2-enoyl-CoA. Hexanoyl-CoA + FAD <=> trans-Hex-2-enoyl-CoA + FADH2 (R04751, EC 1.3.8.7, 1.3.8.8). Catalysed by acyl-CoA dehydrogenase: DM78_2351, DM78_3004, DM78_4676, DM78_513; long-chain-acyl-CoA dehydrogenase: DM78_12.
Step 22: trans-Hex-2-enoyl-CoA <=> (S)-Hydroxyhexanoyl-CoA. (S)-Hydroxyhexanoyl-CoA <=> trans-Hex-2-enoyl-CoA + H2O (R04749, EC 4.2.1.17). Catalysed by enoyl-CoA hydratase: DM78_3601; 3-hydroxyacyl-CoA dehydrogenase / enoyl-CoA hydratase / 3-hydroxybutyryl-CoA epimerase: DM78_14.
Step 23: (S)-Hydroxyhexanoyl-CoA <=> 3-Oxohexanoyl-CoA. (S)-Hydroxyhexanoyl-CoA + NAD+ <=> 3-Oxohexanoyl-CoA + NADH + H+ (R04748, EC 1.1.1.35). Catalysed by 3-hydroxyacyl-CoA dehydrogenase / enoyl-CoA hydratase / 3-hydroxybutyryl-CoA epimerase: DM78_14; 3-hydroxyacyl-CoA dehydrogenase: DM78_1763, DM78_2975, DM78_392.
Step 24: 3-Oxohexanoyl-CoA <=> Butanoyl-CoA + Acetyl-CoA. Acetyl-CoA + Butanoyl-CoA <=> CoA + 3-Oxohexanoyl-CoA (R01177, EC 2.3.1.16, 2.3.1.9). Catalysed by acetyl-CoA C-acetyltransferase: DM78_13, DM78_1648, DM78_1653, DM78_1761, DM78_2845; acetyl-CoA acyltransferase: DM78_1761, DM78_391.
Step 25: Butanoyl-CoA <=> Crotonoyl-CoA. Butanoyl-CoA + FAD <=> FADH2 + Crotonoyl-CoA (R01175, EC 1.3.8.7). Catalysed by acyl-CoA dehydrogenase: DM78_2351, DM78_3004, DM78_4676, DM78_513.
Step 26: Crotonoyl-CoA <=> (S)-3-Hydroxybutanoyl-CoA. (S)-3-Hydroxybutanoyl-CoA <=> Crotonoyl-CoA + H2O (R03026, EC 4.2.1.17). Catalysed by enoyl-CoA hydratase: DM78_3601; 3-hydroxyacyl-CoA dehydrogenase / enoyl-CoA hydratase / 3-hydroxybutyryl-CoA epimerase: DM78_14.
Step 27: (S)-3-Hydroxybutanoyl-CoA <=> Acetoacetyl-CoA. (S)-3-Hydroxybutanoyl-CoA + NAD+ <=> Acetoacetyl-CoA + NADH + H+ (R01975, EC 1.1.1.35). Catalysed by 3-hydroxyacyl-CoA dehydrogenase / enoyl-CoA hydratase / 3-hydroxybutyryl-CoA epimerase: DM78_14; 3-hydroxyacyl-CoA dehydrogenase: DM78_1763, DM78_2975, DM78_392.
Step 28: Acetoacetyl-CoA <=> Acetyl-CoA. 2 Acetyl-CoA <=> CoA + Acetoacetyl-CoA (R00238, EC 2.3.1.16, 2.3.1.9). Catalysed by acetyl-CoA C-acetyltransferase: DM78_13, DM78_1648, DM78_1653, DM78_1761, DM78_2845; acetyl-CoA acyltransferase: DM78_1761, DM78_391.

Reaction sequence 3 (genes listed for only part of it):
Step 1: GTP <=> Formamidopyrimidine nucleoside triphosphate. GTP + H2O <=> Formamidopyrimidine nucleoside triphosphate (R00428, EC 3.5.4.16). Catalysed by GTP cyclohydrolase IA: DM78_3344, DM78_3799, folE (DM78_4530); GTP cyclohydrolase IB: folE2 (DM78_4345).
Step 2: Formamidopyrimidine nucleoside triphosphate <=> 2,5-Diaminopyrimidine nucleoside triphosphate. Formamidopyrimidine nucleoside triphosphate + H2O <=> 2,5-Diaminopyrimidine nucleoside triphosphate + Formate (R05046, EC 3.5.4.16). Catalysed by GTP cyclohydrolase IA: DM78_3344, DM78_3799, folE; GTP cyclohydrolase IB: folE2.
Step 3: 2,5-Diaminopyrimidine nucleoside triphosphate <=> 2,5-Diamino-6-(5'-triphosphoryl-3',4'-trihydroxy-2'-oxopentyl)-amino-4-oxopyrimidine (R05048, EC 3.5.4.16). Catalysed by GTP cyclohydrolase IA: DM78_3344, DM78_3799, folE; GTP cyclohydrolase IB: folE2.
Step 4: 2,5-Diamino-6-(5'-triphosphoryl-3',4'-trihydroxy-2'-oxopentyl)-amino-4-oxopyrimidine <=> 7,8-Dihydroneopterin 3'-triphosphate. 7,8-Dihydroneopterin 3'-triphosphate + H2O <=> 2,5-Diamino-6-(5'-triphosphoryl-3',4'-trihydroxy-2'-oxopentyl)-amino-4-oxopyrimidine (R04639, EC 3.5.4.16). Catalysed by GTP cyclohydrolase IA: DM78_3344, DM78_3799, folE; GTP cyclohydrolase IB: folE2.
Step 5: 7,8-Dihydroneopterin 3'-triphosphate <=> Dihydroneopterin phosphate. 7,8-Dihydroneopterin 3'-triphosphate + H2O <=> Dihydroneopterin phosphate + Diphosphate (R04638, EC 3.6.1.67). Catalysed by dihydroneopterin triphosphate diphosphatase: DM78_396.
Step 6: Dihydroneopterin phosphate <=> 7,8-Dihydroneopterin. Reaction R04621. No gene is listed for this step.
Alternative to steps 5-6: 7,8-Dihydroneopterin 3'-triphosphate <=> 7,8-Dihydroneopterin. 7,8-Dihydroneopterin 3'-triphosphate + 3 H2O <=> 7,8-Dihydroneopterin + 3 Orthophosphate (R04620, EC 3.1.3.1). Catalysed by alkaline phosphatase: DM78_2855, DM78_2856.
Step 7: 7,8-Dihydroneopterin <=> 6-(Hydroxymethyl)-7,8-dihydropterin. 7,8-Dihydroneopterin <=> Glycolaldehyde + 6-(Hydroxymethyl)-7,8-dihydropterin (R03504, EC 4.1.2.25). Catalysed by 7,8-dihydroneopterin aldolase/epimerase/oxygenase: DM78_2872, DM78_3509.
Step 8: 6-(Hydroxymethyl)-7,8-dihydropterin <=> 6-Hydroxymethyl-7,8-dihydropterin diphosphate. ATP + 6-(Hydroxymethyl)-7,8-dihydropterin <=> AMP + 6-Hydroxymethyl-7,8-dihydropterin diphosphate (R03503, EC 2.7.6.3). Catalysed by 2-amino-4-hydroxy-6-hydroxymethyldihydropteridine diphosphokinase: folK (DM78_2692).
Step 9: From the product of step 7: 6-(Hydroxymethyl)-7,8-dihydropterin <=> Dihydropteroate. 6-(Hydroxymethyl)-7,8-dihydropterin + 4-Aminobenzoate <=> Dihydropteroate + H2O (R03066, EC 2.5.1.15). Catalysed by dihydropteroate synthase: folP (DM78_2234).
Step 10: From the product of step 8: 6-Hydroxymethyl-7,8-dihydropterin diphosphate <=> Dihydropteroate. 6-Hydroxymethyl-7,8-dihydropterin diphosphate + 4-Aminobenzoate <=> Diphosphate + Dihydropteroate (R03067, EC 2.5.1.15). Catalysed by dihydropteroate synthase: folP.
Step 11: Dihydropteroate <=> Dihydrofolate. ATP + Dihydropteroate + L-Glutamate <=> ADP + Orthophosphate + Dihydrofolate (R02237, EC 6.3.2.12, 6.3.2.17). Catalysed by dihydrofolate synthase / folylpolyglutamate synthase: folC (DM78_4224).
Step 12: Dihydrofolate <=> Tetrahydrofolate. Tetrahydrofolate + NAD+ <=> Dihydrofolate + NADH + H+ (R00936, EC 1.5.1.3). Catalysed by dihydrofolate reductase: DM78_1082. Alternatively: Tetrahydrofolate + NADP+ <=> Dihydrofolate + NADPH + H+ (R00939, EC 1.5.1.3). Catalysed by dihydrofolate reductase: DM78_1082.

Reaction sequence 4:
Step 1: 5-Phospho-alpha-D-ribose 1-diphosphate + L-Glutamine <=> 5-Phosphoribosylamine. 5-Phosphoribosylamine + Diphosphate + L-Glutamate <=> L-Glutamine + 5-Phospho-alpha-D-ribose 1-diphosphate + H2O (R01072, EC 2.4.2.14). Catalysed by amidophosphoribosyltransferase: purF (DM78_4221).
Step 2: 5-Phosphoribosylamine <=> 5'-Phosphoribosylglycinamide. ATP + 5-Phosphoribosylamine + Glycine <=> ADP + Orthophosphate + 5'-Phosphoribosylglycinamide (R04144, EC 6.3.4.13). Catalysed by phosphoribosylamine---glycine ligase: purD (DM78_2426).
Step 3: 5'-Phosphoribosylglycinamide <=> 5'-Phosphoribosyl-N-formylglycinamide. 10-Formyltetrahydrofolate + 5'-Phosphoribosylglycinamide <=> Tetrahydrofolate + 5'-Phosphoribosyl-N-formylglycinamide (R04325, EC 2.1.2.2). Catalysed by phosphoribosylglycinamide formyltransferase 1: purN (DM78_2545). Alternatively: Formate + ATP + 5'-Phosphoribosylglycinamide <=> ADP + Orthophosphate + 5'-Phosphoribosyl-N-formylglycinamide (R06974, EC 6.3.1.21). Catalysed by phosphoribosylglycinamide formyltransferase 2: purT (DM78_2459).
Step 4: 5'-Phosphoribosyl-N-formylglycinamide <=> 2-(Formamido)-N1-(5'-phosphoribosyl)acetamidine. ATP + 5'-Phosphoribosyl-N-formylglycinamide + L-Glutamine + H2O <=> ADP + Orthophosphate + 2-(Formamido)-N1-(5'-phosphoribosyl)acetamidine + L-Glutamate (R04463, EC 6.3.5.3). Catalysed by phosphoribosylformylglycinamidine synthase: purL (DM78_1771).
Step 5: 2-(Formamido)-N1-(5'-phosphoribosyl)acetamidine <=> Aminoimidazole ribotide. ATP + 2-(Formamido)-N1-(5'-phosphoribosyl)acetamidine <=> ADP + Orthophosphate + Aminoimidazole ribotide (R04208, EC 6.3.3.1). Catalysed by phosphoribosylformylglycinamidine cyclo-ligase: purM (DM78_2688).
Step 6: Aminoimidazole ribotide <=> 5-Carboxyamino-1-(5-phospho-D-ribosyl)imidazole. ATP + Aminoimidazole ribotide + HCO3- <=> ADP + Orthophosphate + 5-Carboxyamino-1-(5-phospho-D-ribosyl)imidazole (R07404, EC 6.3.4.18). Catalysed by 5-(carboxyamino)imidazole ribonucleotide synthase: purK (DM78_297).
Step 7: 5-Carboxyamino-1-(5-phospho-D-ribosyl)imidazole <=> 1-(5-Phospho-D-ribosyl)-5-amino-4-imidazolecarboxylate (R07405, EC 5.4.99.18). Catalysed by 5-(carboxyamino)imidazole ribonucleotide mutase: purE (DM78_298).
Step 8: 1-(5-Phospho-D-ribosyl)-5-amino-4-imidazolecarboxylate <=> 1-(5'-Phosphoribosyl)-5-amino-4-(N-succinocarboxamide)-imidazole. ATP + 1-(5-Phospho-D-ribosyl)-5-amino-4-imidazolecarboxylate + L-Aspartate <=> ADP + Orthophosphate + 1-(5'-Phosphoribosyl)-5-amino-4-(N-succinocarboxamide)-imidazole (R04591, EC 6.3.2.6). Catalysed by phosphoribosylaminoimidazole-succinocarboxamide synthase: purC (DM78_299).
Step 9: 1-(5'-Phosphoribosyl)-5-amino-4-(N-succinocarboxamide)-imidazole <=> 1-(5'-Phosphoribosyl)-5-amino-4-imidazolecarboxamide. 1-(5'-Phosphoribosyl)-5-amino-4-(N-succinocarboxamide)-imidazole <=> Fumarate + 1-(5'-Phosphoribosyl)-5-amino-4-imidazolecarboxamide (R04559, EC 4.3.2.2). Catalysed by adenylosuccinate lyase: purB (DM78_617).
Step 10: 1-(5'-Phosphoribosyl)-5-amino-4-imidazolecarboxamide <=> 1-(5'-Phosphoribosyl)-5-formamido-4-imidazolecarboxamide. 10-Formyltetrahydrofolate + 1-(5'-Phosphoribosyl)-5-amino-4-imidazolecarboxamide <=> Tetrahydrofolate + 1-(5'-Phosphoribosyl)-5-formamido-4-imidazolecarboxamide (R04560, EC 2.1.2.3). Catalysed by phosphoribosylaminoimidazolecarboxamide formyltransferase / IMP cyclohydrolase: purH (DM78_538).
Step 11: 1-(5'-Phosphoribosyl)-5-formamido-4-imidazolecarboxamide <=> IMP. IMP + H2O <=> 1-(5'-Phosphoribosyl)-5-formamido-4-imidazolecarboxamide (R01127, EC 3.5.4.10). Catalysed by phosphoribosylaminoimidazolecarboxamide formyltransferase / IMP cyclohydrolase: purH.

Reaction sequence 5:
Step 1: beta-D-Glucose 6-phosphate <=> D-Glucono-1,5-lactone 6-phosphate. beta-D-Glucose 6-phosphate + NADP+ <=> D-Glucono-1,5-lactone 6-phosphate + NADPH + H+ (R02736, EC 1.1.1.363, 1.1.1.49). Catalysed by glucose-6-phosphate 1-dehydrogenase: zwf (DM78_943). Alternatively: beta-D-Glucose 6-phosphate + NAD+ <=> D-Glucono-1,5-lactone 6-phosphate + NADH + H+ (R10907, EC 1.1.1.363). Catalysed by glucose-6-phosphate 1-dehydrogenase: zwf.
Step 2: D-Glucono-1,5-lactone 6-phosphate <=> 6-Phospho-D-gluconate. D-Glucono-1,5-lactone 6-phosphate + H2O <=> 6-Phospho-D-gluconate (R02035, EC 3.1.1.31). Catalysed by 6-phosphogluconolactonase: DM78_942; 6-phosphogluconolactonase: DM78_2463.
Step 3: 6-Phospho-D-gluconate <=> D-Ribulose 5-phosphate. 6-Phospho-D-gluconate + NADP+ <=> D-Ribulose 5-phosphate + CO2 + NADPH + H+ (R01528, EC 1.1.1.44). Catalysed by 6-phosphogluconate dehydrogenase: gnd (DM78_4263). Alternatively: 6-Phospho-D-gluconate + NAD+ <=> D-Ribulose 5-phosphate + CO2 + NADH + H+ (R10221, EC 1.1.1.343). Catalysed by 6-phosphogluconate dehydrogenase: gnd.
Step 4: D-Ribulose 5-phosphate <=> D-Xylulose 5-phosphate (R01529, EC 5.1.3.1). Catalysed by ribulose-phosphate 3-epimerase: rpe (DM78_3592).
Step 5: From the product of step 3: D-Ribulose 5-phosphate <=> D-Ribose 5-phosphate. D-Ribose 5-phosphate <=> D-Ribulose 5-phosphate (R01056, EC 5.3.1.6). Catalysed by ribose 5-phosphate isomerase A: rpiA (DM78_1338); ribose 5-phosphate isomerase B: rpiB (DM78_4878).
Step 6: D-Ribose 5-phosphate + D-Xylulose 5-phosphate <=> Sedoheptulose 7-phosphate + D-Glyceraldehyde 3-phosphate. Sedoheptulose 7-phosphate + D-Glyceraldehyde 3-phosphate <=> D-Ribose 5-phosphate + D-Xylulose 5-phosphate (R01641, EC 2.2.1.1). Catalysed by transketolase: DM78_1935, DM78_1936, tkt (DM78_643).
Step 7: Sedoheptulose 7-phosphate + D-Glyceraldehyde 3-phosphate <=> D-Erythrose 4-phosphate + D-Fructose 6-phosphate (R08575, EC 2.2.1.2). Catalysed by transaldolase: tal (DM78_2477).
Step 8: D-Erythrose 4-phosphate + D-Xylulose 5-phosphate <=> D-Fructose 6-phosphate + D-Glyceraldehyde 3-phosphate. D-Fructose 6-phosphate + D-Glyceraldehyde 3-phosphate <=> D-Erythrose 4-phosphate + D-Xylulose 5-phosphate (R01067, EC 2.2.1.1). Catalysed by transketolase: DM78_1935, DM78_1936, tkt.
Step 9: D-Fructose 6-phosphate <=> alpha-D-Glucose 6-phosphate. alpha-D-Glucose 6-phosphate <=> D-Fructose 6-phosphate (R13199, EC 5.3.1.9). Catalysed by glucose-6-phosphate isomerase: DM78_1774.
Step 10: alpha-D-Glucose 6-phosphate <=> beta-D-Glucose 6-phosphate (R02739, EC 5.3.1.9). Catalysed by glucose-6-phosphate isomerase: DM78_1774.

Reaction sequence 6:
Step 1: Acetyl-CoA + Oxaloacetate <=> Citrate. Citrate + CoA <=> Acetyl-CoA + H2O + Oxaloacetate (R00351, EC 2.3.3.1, 2.3.3.5). Catalysed by citrate synthase: gltA (DM78_4925); 2-methylcitrate synthase: DM78_4833.
Step 2: Citrate <=> Isocitrate. Citrate <=> cis-Aconitate + H2O (R01325, EC 4.2.1.3). Catalysed by aconitate hydratase A / 2-methylisocitrate dehydratase: acnA (DM78_4914). Then: Isocitrate <=> cis-Aconitate + H2O (R01900, EC 4.2.1.3). Catalysed by aconitate hydratase A / 2-methylisocitrate dehydratase: acnA. Alternatively: Citrate <=> Isocitrate (R01324, EC 4.2.1.3). Catalysed by aconitate hydratase A / 2-methylisocitrate dehydratase: acnA.

The pathway described above: Metabolic pathways - Burkholderia mallei 6
KEGG pathway bmae01100
Class: Pathway map
